Pathway: Biosynthesis of amino acids - Rasiella rasia
KEGG pathway mgel01230
Organism: Rasiella rasia (Prokaryotes > Bacteria > Bacteroidota > Rasiella)
Projected from a reference pathway through KEGG orthologs, so not all of it need apply to this organism.
Only part of this genome's gene assignments is listed here.
Class: Pathway map

Histidine biosynthesis, PRPP => histidine (module M00026, complete in this genome)
(1) 5-Phospho-alpha-D-ribose 1-diphosphate => 1-(5-Phospho-D-ribosyl)-ATP. Reaction R01071.
(2) 1-(5-Phospho-D-ribosyl)-ATP => Phosphoribosyl-AMP. 1-(5-Phospho-D-ribosyl)-ATP + H2O <=> Phosphoribosyl-AMP + Diphosphate (R04035, EC 3.6.1.31). Catalysed by phosphoribosyl-AMP cyclohydrolase / phosphoribosyl-ATP pyrophosphohydrolase: G5B37_02440.
(3) Phosphoribosyl-AMP => 5-(5-Phospho-D-ribosylaminoformimino)-1-(5-phosphoribosyl)-imidazole-4-carboxamide. Phosphoribosyl-AMP + H2O <=> 5-(5-Phospho-D-ribosylaminoformimino)-1-(5-phosphoribosyl)-imidazole-4-carboxamide (R04037, EC 3.5.4.19). Catalysed by phosphoribosyl-AMP cyclohydrolase / phosphoribosyl-ATP pyrophosphohydrolase: G5B37_02440.
(4) 5-(5-Phospho-D-ribosylaminoformimino)-1-(5-phosphoribosyl)-imidazole-4-carboxamide <=> N-(5'-Phospho-D-1'-ribulosylformimino)-5-amino-1-(5''-phospho-D-ribosyl)-4-imidazolecarboxamide (R04640, EC 5.3.1.16). Catalysed by phosphoribosylformimino-5-aminoimidazole carboxamide ribotide isomerase: hisA (G5B37_02450).
(5) N-(5'-Phospho-D-1'-ribulosylformimino)-5-amino-1-(5''-phospho-D-ribosyl)-4-imidazolecarboxamide => D-erythro-1-(Imidazol-4-yl)glycerol 3-phosphate. N-(5'-Phospho-D-1'-ribulosylformimino)-5-amino-1-(5''-phospho-D-ribosyl)-4-imidazolecarboxamide + L-Glutamine <=> D-erythro-1-(Imidazol-4-yl)glycerol 3-phosphate + 1-(5'-Phosphoribosyl)-5-amino-4-imidazolecarboxamide + L-Glutamate (R04558, EC 4.3.2.10). Catalysed by imidazole glycerol-phosphate synthase subunit HisF: hisF (G5B37_02445); imidazole glycerol-phosphate synthase subunit HisH: hisH (G5B37_02455).
(6) D-erythro-1-(Imidazol-4-yl)glycerol 3-phosphate => 3-(Imidazol-4-yl)-2-oxopropyl phosphate. D-erythro-1-(Imidazol-4-yl)glycerol 3-phosphate <=> 3-(Imidazol-4-yl)-2-oxopropyl phosphate + H2O (R03457, EC 4.2.1.19). Catalysed by imidazoleglycerol-phosphate dehydratase / histidinol-phosphatase: hisB (G5B37_02460).
(7) 3-(Imidazol-4-yl)-2-oxopropyl phosphate => L-Histidinol phosphate. L-Histidinol phosphate + 2-Oxoglutarate <=> 3-(Imidazol-4-yl)-2-oxopropyl phosphate + L-Glutamate (R03243, EC 2.6.1.9). Catalysed by histidinol-phosphate aminotransferase: hisC (G5B37_02465).
(8) L-Histidinol phosphate => L-Histidinol. L-Histidinol phosphate + H2O <=> L-Histidinol + Orthophosphate (R03013, EC 3.1.3.15). Catalysed by imidazoleglycerol-phosphate dehydratase / histidinol-phosphatase: hisB.
(9) L-Histidinol => L-Histidinal. L-Histidinol + NAD+ <=> L-Histidinal + NADH + H+ (R03012, EC 1.1.1.23). Catalysed by histidinol dehydrogenase: hisD (G5B37_02470).
(10) L-Histidinal => L-Histidine. L-Histidinal + H2O + NAD+ <=> L-Histidine + NADH + H+ (R01163, EC 1.1.1.23). Catalysed by histidinol dehydrogenase: hisD.

Tryptophan biosynthesis, chorismate => tryptophan (module M00023, complete in this genome)
(1) Chorismate => Anthranilate. Chorismate + Ammonia <=> Anthranilate + Pyruvate + H2O (R00985, EC 4.1.3.27). Catalysed by anthranilate synthase component I: G5B37_06015; anthranilate synthase component II: G5B37_06020. Alternatively: Chorismate + L-Glutamine <=> Anthranilate + Pyruvate + L-Glutamate (R00986, EC 4.1.3.27). Catalysed by anthranilate synthase component I: G5B37_06015; anthranilate synthase component II: G5B37_06020.
(2) Anthranilate => N-(5-Phospho-D-ribosyl)anthranilate. N-(5-Phospho-D-ribosyl)anthranilate + Diphosphate <=> Anthranilate + 5-Phospho-alpha-D-ribose 1-diphosphate (R01073, EC 2.4.2.18). Catalysed by anthranilate phosphoribosyltransferase: trpD (G5B37_06025).
(3) N-(5-Phospho-D-ribosyl)anthranilate => 1-(2-Carboxyphenylamino)-1-deoxy-D-ribulose 5-phosphate. Reaction R03509.
(4) 1-(2-Carboxyphenylamino)-1-deoxy-D-ribulose 5-phosphate => Indoleglycerol phosphate. 1-(2-Carboxyphenylamino)-1-deoxy-D-ribulose 5-phosphate <=> Indoleglycerol phosphate + CO2 + H2O (R03508, EC 4.1.1.48). Catalysed by indole-3-glycerol phosphate synthase: trpC (G5B37_06030).
(5) Indoleglycerol phosphate => L-Tryptophan. L-Serine + Indoleglycerol phosphate <=> L-Tryptophan + D-Glyceraldehyde 3-phosphate + H2O (R02722, EC 4.2.1.20). Catalysed by tryptophan synthase beta chain: trpB (G5B37_06040).

Pentose phosphate pathway, non-oxidative phase, fructose-6P => ribose-5P (module M00007, complete in this genome)
(1) D-Fructose 6-phosphate + D-Glyceraldehyde 3-phosphate <=> D-Erythrose 4-phosphate + D-Xylulose 5-phosphate (R01067, EC 2.2.1.1). Catalysed by transketolase: G5B37_14150.
(2) D-Erythrose 4-phosphate + D-Fructose 6-phosphate <=> Sedoheptulose 7-phosphate + D-Glyceraldehyde 3-phosphate. Sedoheptulose 7-phosphate + D-Glyceraldehyde 3-phosphate <=> D-Erythrose 4-phosphate + D-Fructose 6-phosphate (R08575, EC 2.2.1.2). Catalysed by transaldolase: fsa (G5B37_04345).
(3) Sedoheptulose 7-phosphate + D-Glyceraldehyde 3-phosphate <=> D-Ribose 5-phosphate + D-Xylulose 5-phosphate (R01641, EC 2.2.1.1). Catalysed by transketolase: G5B37_14150.
(4) D-Xylulose 5-phosphate <=> D-Ribulose 5-phosphate. Reaction R01529.
(5) D-Ribulose 5-phosphate <=> D-Ribose 5-phosphate. D-Ribose 5-phosphate <=> D-Ribulose 5-phosphate (R01056, EC 5.3.1.6). Catalysed by ribose 5-phosphate isomerase B: rpiB (G5B37_09990).

Citrate cycle, first carbon oxidation, oxaloacetate => 2-oxoglutarate (module M00010, complete in this genome)
(1) Oxaloacetate + Acetyl-CoA => Citrate. Citrate + CoA <=> Acetyl-CoA + H2O + Oxaloacetate (R00351, EC 2.3.3.1). Catalysed by citrate synthase: G5B37_06380.
(2) Citrate => Isocitrate. Citrate <=> cis-Aconitate + H2O (R01325, EC 4.2.1.3). Catalysed by aconitate hydratase: G5B37_04800. Then: Isocitrate <=> cis-Aconitate + H2O (R01900, EC 4.2.1.3). Catalysed by aconitate hydratase: G5B37_04800. Alternatively: Citrate <=> Isocitrate (R01324, EC 4.2.1.3). Catalysed by aconitate hydratase: G5B37_04800.
(3) Isocitrate => 2-Oxoglutarate. Isocitrate + NADP+ <=> Oxalosuccinate + NADPH + H+ (R01899, EC 1.1.1.42). Catalysed by isocitrate dehydrogenase: G5B37_14285. Then: Oxalosuccinate <=> 2-Oxoglutarate + CO2 (R00268, EC 1.1.1.42). Catalysed by isocitrate dehydrogenase: G5B37_14285. Alternatively: Isocitrate + NADP+ <=> 2-Oxoglutarate + CO2 + NADPH + H+ (R00267, EC 1.1.1.42). Catalysed by isocitrate dehydrogenase: G5B37_14285.

Serine biosynthesis, glycerate-3P => serine (module M00020, partly present)
(1) 3-Phospho-D-glycerate <=> 3-Phosphonooxypyruvate. 3-Phospho-D-glycerate + NAD+ <=> 3-Phosphonooxypyruvate + NADH + H+ (R01513, EC 1.1.1.95). Catalysed by D-3-phosphoglycerate dehydrogenase / 2-oxoglutarate reductase: G5B37_03085.
(2) 3-Phosphonooxypyruvate <=> O-Phospho-L-serine. O-Phospho-L-serine + 2-Oxoglutarate <=> 3-Phosphonooxypyruvate + L-Glutamate (R04173, EC 2.6.1.52). Catalysed by phosphoserine aminotransferase: serC (G5B37_03080).
(3) O-Phospho-L-serine => L-Serine. Reaction R00582.

Formaldehyde assimilation, ribulose monophosphate pathway (module M00345, partly present)
(1) D-Ribulose 5-phosphate + Formaldehyde <=> D-arabino-Hex-3-ulose 6-phosphate. Reaction R05338.
(2) D-arabino-Hex-3-ulose 6-phosphate <=> D-Fructose 6-phosphate. Reaction R05339.
(3) D-Fructose 6-phosphate <=> D-Fructose 1,6-bisphosphate. ATP + D-Fructose 6-phosphate <=> ADP + D-Fructose 1,6-bisphosphate (R00756, EC 2.7.1.11). Catalysed by 6-phosphofructokinase 1: pfkA (G5B37_04510).
(4) D-Fructose 1,6-bisphosphate <=> D-Glyceraldehyde 3-phosphate. D-Fructose 1,6-bisphosphate <=> Glycerone phosphate + D-Glyceraldehyde 3-phosphate (R01068, EC 4.1.2.13). Catalysed by fructose-bisphosphate aldolase, class II: fbaA (G5B37_12860).

Further reactions
* (2S,4S)-4-Hydroxy-2,3,4,5-tetrahydrodipicolinate => 2,3,4,5-Tetrahydrodipicolinate. 2,3,4,5-Tetrahydrodipicolinate + NAD+ + H2O <=> (2S,4S)-4-Hydroxy-2,3,4,5-tetrahydrodipicolinate + NADH + H+ (R04198, EC 1.17.1.8). Catalysed by 4-hydroxy-tetrahydrodipicolinate reductase: dapB (G5B37_01035).
* (2S,4S)-4-Hydroxy-2,3,4,5-tetrahydrodipicolinate => 2,3,4,5-Tetrahydrodipicolinate. 2,3,4,5-Tetrahydrodipicolinate + NADP+ + H2O <=> (2S,4S)-4-Hydroxy-2,3,4,5-tetrahydrodipicolinate + NADPH + H+ (R04199, EC 1.17.1.8). Catalysed by 4-hydroxy-tetrahydrodipicolinate reductase: dapB.
* meso-2,6-Diaminoheptanedioate => L-Lysine. meso-2,6-Diaminoheptanedioate <=> L-Lysine + CO2 (R00451, EC 4.1.1.20). Catalysed by diaminopimelate decarboxylase: lysA (G5B37_04970).
* N-Succinyl-2-L-amino-6-oxoheptanedioate => N-Succinyl-LL-2,6-diaminoheptanedioate. N-Succinyl-LL-2,6-diaminoheptanedioate + 2-Oxoglutarate <=> N-Succinyl-2-L-amino-6-oxoheptanedioate + L-Glutamate (R04475, EC 2.6.1.17). Catalysed by acetylornithine/N-succinyldiaminopimelate aminotransferase: G5B37_00040.
* N-Acetyl-L-glutamate 5-semialdehyde => N-Acetylornithine. N-Acetylornithine + 2-Oxoglutarate <=> N-Acetyl-L-glutamate 5-semialdehyde + L-Glutamate (R02283, EC 2.6.1.11). Catalysed by acetylornithine/N-succinyldiaminopimelate aminotransferase: G5B37_00040.
* 2-Dehydro-3-deoxy-D-arabino-heptonate 7-phosphate => 3-Dehydroquinate. 2-Dehydro-3-deoxy-D-arabino-heptonate 7-phosphate <=> 3-Dehydroquinate + Orthophosphate (R03083, EC 4.2.3.4). Catalysed by 3-dehydroquinate synthase: aroB (G5B37_01780).
* 3-Dehydroquinate => 3-Dehydroshikimate. 3-Dehydroquinate <=> 3-Dehydroshikimate + H2O (R03084, EC 4.2.1.10). Catalysed by 3-dehydroquinate dehydratase II: aroQ (G5B37_02900).
* 5-O-(1-Carboxyvinyl)-3-phosphoshikimate => Chorismate. 5-O-(1-Carboxyvinyl)-3-phosphoshikimate <=> Chorismate + Orthophosphate (R01714, EC 4.2.3.5). Catalysed by chorismate synthase: aroC (G5B37_01970).
* 3-Phospho-D-glyceroyl phosphate <=> 3-Phospho-D-glycerate. ATP + 3-Phospho-D-glycerate <=> ADP + 3-Phospho-D-glyceroyl phosphate (R01512, EC 2.7.2.3). Catalysed by phosphoglycerate kinase: G5B37_10100.
* 2-Phospho-D-glycerate <=> Phosphoenolpyruvate. 2-Phospho-D-glycerate <=> Phosphoenolpyruvate + H2O (R00658, EC 4.2.1.11). Catalysed by enolase 1/2/3: eno (G5B37_06385).
* Phosphoenolpyruvate => Pyruvate. ATP + Pyruvate <=> ADP + Phosphoenolpyruvate (R00200, EC 2.7.1.40). Catalysed by pyruvate kinase: pyk (G5B37_09605).
* Phenylpyruvate => L-Phenylalanine. L-Phenylalanine + 2-Oxoglutarate <=> Phenylpyruvate + L-Glutamate (R00694, EC 2.6.1.9). Catalysed by histidinol-phosphate aminotransferase: hisC.
* 3-(4-Hydroxyphenyl)pyruvate => L-Tyrosine. L-Tyrosine + 2-Oxoglutarate <=> 3-(4-Hydroxyphenyl)pyruvate + L-Glutamate (R00734, EC 2.6.1.9). Catalysed by histidinol-phosphate aminotransferase: hisC.
* L-Serine + L-Homocysteine => L-Cystathionine. L-Serine + L-Homocysteine <=> L-Cystathionine + H2O (R01290, EC 4.2.1.22). Catalysed by cystathionine beta-synthase: G5B37_05645.
* L-Aspartate => L-Asparagine. ATP + L-Aspartate + L-Glutamine + H2O <=> AMP + Diphosphate + L-Asparagine + L-Glutamate (R00578, EC 6.3.5.4). Catalysed by asparagine synthase (glutamine-hydrolysing): asnB (G5B37_01240).
* L-Histidinol => L-Histidine. L-Histidinol + 2 NAD+ + H2O <=> L-Histidine + 2 NADH + 2 H+ (R01158, EC 1.1.1.23). Catalysed by histidinol dehydrogenase: hisD.

Modules complete in this genome
* Tryptophan biosynthesis, chorismate => tryptophan (M00023)
* Histidine biosynthesis, PRPP => histidine (M00026)
* Citrate cycle, first carbon oxidation, oxaloacetate => 2-oxoglutarate (M00010)
* Glycolysis, core module involving three-carbon compounds (M00002)
* Pentose phosphate pathway, non-oxidative phase, fructose-6P => ribose-5P (M00007)
